Fructose and mannose metabolism in Vibrio vulnificus (strain MO6-24/O)
Subsystem of Path2Models BMID000000141023, a genome-scale metabolic model of Vibrio vulnificus (strain MO6-24/O). It holds 18 reactions and 30 genes.
The model assigns no subsystems; reactions are grouped by the KEGG pathway of their KEGG reaction, so a group may be only a fragment of its pathway. Arrows are two-way because the pipeline did not curate directions.

1. D-fructose-1,6-bisphosphate D-glyceraldehyde-3-phosphate-lyase (glycerone-phosphate-forming), EC 4.1.2.13
   D-fructofuranose 1,6-bisphosphate(4-) ⇌ D-glyceraldehyde 3-phosphate + glycerone phosphate  (intracellular)
   Genes: VVMO6_00449 or MetaCyc_GJJH_511_MONOMER

2. D-glyceraldehyde-3-phosphate aldose-ketose-isomerase, EC 5.3.1.1
   glycerone phosphate ⇌ D-glyceraldehyde 3-phosphate  (intracellular)
   Genes: VVMO6_00288 or MetaCyc_GJJH_320_MONOMER

3. D-Fructose 1-phosphate D-glyceraldehyde-3-phosphate-lyase, EC 4.1.2.13
   D-glyceraldehyde + glycerone phosphate ⇌ D-fructofuranose 1-phosphate(2-)  (intracellular)
   Genes: VVMO6_00449 or MetaCyc_GJJH_511_MONOMER

4. Protein-N(pai)-phosphohistidine:sugar N(pai)-phosphotransferase, EC 2.7.1.69
   2 H(+) + Protein histidine + D-fructofuranose 1-phosphate(2-) ⇌ beta-D-fructofuranose + Protein N(pi)-phospho-L-histidine  (intracellular)
   Genes: VVMO6_03150 or VVMO6_03153 or VVMO6_03158 or VVMO6_03697 or VVMO6_03699

5. Protein-N(pai)-phosphohistidine:sugar N(pai)-phosphotransferase, EC 2.7.1.69
   2 H(+) + Protein histidine + D-sorbitol-6-phosphate ⇌ D-mannitol + Protein N(pi)-phospho-L-histidine  (intracellular)
   Genes: VVMO6_02633

6. ATP:D-fructose 1-phosphotransferase, EC 2.7.1.3
   H(+) + ADP + D-fructofuranose 1-phosphate(2-) ⇌ beta-D-fructofuranose + ATP  (intracellular)
   Genes: VVMO6_03150 or VVMO6_03153 or VVMO6_03158 or VVMO6_03697 or VVMO6_03699

7. ATP:D-fructose-1-phosphate 6-phosphotransferase, EC 2.7.1.56
   H(+) + D-fructofuranose 1,6-bisphosphate(4-) + ADP ⇌ ATP + D-fructofuranose 1-phosphate(2-)  (intracellular)
   Genes: VVMO6_03698 or MetaCyc_GJJH_3832_MONOMER

8. L-Fuculose-1-phosphate lactaldehyde-lyase, EC 4.1.2.17
   (S)-lactaldehyde + glycerone phosphate ⇌ L-fuculose 1-phosphate(2-)  (intracellular)
   Genes: VVMO6_01072 or MetaCyc_GJJH_1146_MONOMER

9. ATP:L-fuculose 1-phosphotransferase, EC 2.7.1.51
   H(+) + L-fuculose 1-phosphate(2-) + ADP ⇌ L-fuculose + ATP  (intracellular)
   Genes: VVMO6_01070 or MetaCyc_GJJH_1144_MONOMER

10. L-fucose aldose-ketose-isomerase, EC 5.3.1.25, 5.3.1.3
   L-fuculose ⇌ L-fucose  (intracellular)
   Genes: VVMO6_01069 or MetaCyc_GJJH_1143_MONOMER

11. ATP:D-fructose-6-phosphate 1-phosphotransferase, EC 2.7.1.11
   H(+) + D-fructofuranose 1,6-bisphosphate(4-) + ADP ⇌ ATP + beta-D-fructofuranose 6-phosphate(2-)  (intracellular)
   Genes: VVMO6_00207 or VVMO6_00293 or VVMO6_02702 or MetaCyc_GJJH_228_MONOMER

12. D-Fructose-1,6-bisphosphate 1-phosphohydrolase, EC 3.1.3.11
   H2O + D-fructofuranose 1,6-bisphosphate(4-) ⇌ beta-D-fructofuranose 6-phosphate(2-) + phosphate  (intracellular)
   Genes: VVMO6_00293 or VVMO6_02702 or VVMO6_00207 or MetaCyc_GJJH_325_MONOMER or MetaCyc_GJJH_2815_MONOMER

13. D-Mannitol-1-phosphate:NAD+ 5-oxidoreductase, EC 1.1.1.140, 1.1.1.17
   H(+) + NADH(2-) + beta-D-fructofuranose 6-phosphate(2-) ⇌ NAD(+) + D-sorbitol-6-phosphate  (intracellular)
   Genes: VVMO6_02634

14. D-mannose-6-phosphate aldose-ketose-isomerase, EC 5.3.1.8
   beta-D-fructofuranose 6-phosphate(2-) ⇌ D-mannopyranose 6-phosphate(2-)  (intracellular)
   Genes: VVMO6_03149 or VVMO6_03979 or MetaCyc_GJJH_3274_MONOMER or MetaCyc_GJJH_4115_MONOMER

15. D-mannose 6-phosphate 1,6-phosphomutase, EC 5.4.2.8
   alpha-D-mannose 1-phosphate(2-) ⇌ D-mannopyranose 6-phosphate(2-)  (intracellular)
   Genes: VVMO6_04028

16. diphosphate:D-fructose-6-phosphate 1-phosphotransferase, EC 2.7.1.90
   H(+) + D-fructofuranose 1,6-bisphosphate(4-) + phosphate ⇌ diphosphate(3-) + beta-D-fructofuranose 6-phosphate(2-)  (intracellular)
   Genes: VVMO6_00207 or VVMO6_00293 or VVMO6_02702

17. GTP:alpha-D-mannose-1-phosphate guanylyltransferase, EC 2.7.7.13
   H(+) + GTP + alpha-D-mannose 1-phosphate(2-) ⇌ diphosphate(3-) + GDP-alpha-D-mannose  (intracellular)

18. R02438
   L-rhamnofuranose ⇌ L-rhamnopyranose  (intracellular)

Genes: VVMO6_00449, MetaCyc_GJJH_511_MONOMER, VVMO6_00288, MetaCyc_GJJH_320_MONOMER, VVMO6_00207, VVMO6_00293, VVMO6_02702, MetaCyc_GJJH_228_MONOMER, MetaCyc_GJJH_325_MONOMER, MetaCyc_GJJH_2815_MONOMER, VVMO6_03150, VVMO6_03153, VVMO6_03158, VVMO6_03697, VVMO6_03699, VVMO6_02633, VVMO6_02634, VVMO6_03149, VVMO6_03979, MetaCyc_GJJH_3274_MONOMER, MetaCyc_GJJH_4115_MONOMER, VVMO6_04028, VVMO6_03698, MetaCyc_GJJH_3832_MONOMER, VVMO6_01070, MetaCyc_GJJH_1144_MONOMER, VVMO6_01072, MetaCyc_GJJH_1146_MONOMER, VVMO6_01069, MetaCyc_GJJH_1143_MONOMER